One subsystem of Lactobacillus paracasei subsp. paracasei Lpp43 (Tjmoutinho/Lactobacillus), a genome-scale metabolic model of Lacticaseibacillus paracasei subsp. paracasei Lpp43: 4 reactions and 3 genes.
The model file names no subsystems; reactions are grouped by the subsystem or pathway that their identifiers have in BiGG, VMH, KEGG or MetaCyc, so a group may be only a fragment of its pathway.

1. Palmitoyl-CoA:retinol O-acyltransferase, EC 2.3.1.76
   Palmitoyl-CoA + Retinol <-> CoA + Retinol palmitate  (cytosol)
   Genes: 1256212_._3_._peg_._108

2. Acyl-CoA:retinol O-acyltransferase, EC 2.3.1.76
   Retinol + Acyl-CoA <-> CoA + H+ + Retinyl ester  (cytosol)
   Genes: 1256212_._3_._peg_._108

3. Retinol:NAD+ oxidoreductase, EC 1.1.1.1, 1.1.1.105
   NAD + Retinol <-> NADH + H+ + Retinal  (cytosol)
   Genes: 1256212_._3_._peg_._2580 or 1256212_._3_._peg_._572

4. Palmitoyl-CoA:retinol O-acyltransferase, EC 2.3.1.76
   Palmitoyl-CoA + 11-cis-Retinol <-> CoA + 11-cis-Retinyl palmitate  (cytosol)
   Genes: 1256212_._3_._peg_._108

Genes: 1256212_._3_._peg_._108, 1256212_._3_._peg_._2580, 1256212_._3_._peg_._572

Subsystem: Retinol metabolism